One subsystem of 2016_01_18_meoh_models (marichards/methanococcus), a genome-scale metabolic model of an organism or community that the file does not name: 9 reactions and 8 genes.

reaction | equation | compartment | EC | gene rule | PMID
Prephenate:NADP+ oxidoreductase(decarboxylating) | NADP + Prephenate => CO2 + NADPH + p-hydroxyphenylpyruvate | cytosol | 1.3.1.13, 1.3.1.43 | mmp1514 | -
ATP:shikimate 3-phosphotransferase | ATP + Shikimate <=> ADP + 3-phosphoshikimate | cytosol | 2.7.1.71 | mmp0320 | -
Phosphoenolpyruvate:3-phosphoshikimate | Phosphoenolpyruvate + 3-phosphoshikimate <=> H+ + Phosphate + 5-O--1-Carboxyvinyl-3-phosphoshikimate | cytosol | 2.5.1.19 | mmp1205 | -
5-O-(1-Carboxyvinyl)-3-phosphoshikimate phosphate-lyase | 5-O--1-Carboxyvinyl-3-phosphoshikimate => H+ + Phosphate + Chorismate | cytosol | 4.2.3.5 | mmp1333 | -
Shikimate:NADP+ 5-oxidoreductase | NADP + Shikimate <=> H+ + NADPH + 3-Dehydroshikimate | cytosol | 1.1.1.25, 1.1.1.282 | mmp0936 | -
Prephenate:NAD+ oxidoreductase(decarboxylating) | NAD + Prephenate => CO2 + NADH + p-hydroxyphenylpyruvate | cytosol | 1.3.1.12, 1.3.1.43, 1.3.1.52 | mmp1514 | -
Phosphoenolpyruvate:D-erythrose-4-phosphate | H2O + Phosphoenolpyruvate + D-Erythrose4-phosphate => H+ + DAHP + Phosphate | cytosol | 2.5.1.54, 4.1.2.15 | mmp1528 | -
2-Dehydro-3-deoxy-D-arabino-heptonate 7-phosphate phosphate-lyase | DAHP => H+ + 5-Dehydroquinate + Phosphate | cytosol | 4.2.3.4, 4.6.1.3 | mmp0006 | -
3-Dehydroquinate hydro-lyase | 5-Dehydroquinate => H2O + 3-Dehydroshikimate | cytosol | 4.2.1.10 | mmp1394 | -

Subsystem: Chorismate Synthesis